One subsystem of MALME_3M (SysBioChalmers/EnzymeConstrained_humanModels), a genome-scale metabolic model of Homo sapiens: 40 reactions and 35 genes.

1. 3Alpha, 7Alpha, 12Alpha-Trihydroxy-5Beta-Cholest-24-Enoyl Coenzyme A Hydratase, EC 4.2.1.107
   3alpha,7alpha,12alpha-trihydroxy-5beta-cholest-24-enoyl-CoA + H2O => (24R,25R)3alpha,7alpha,12alpha,24-tetrahydroxy-5beta-cholestanoyl-CoA  (mitochondria)
   Genes: ACAA1 and EHHADH and HSD17B4
   Evidence: PMID 10709654

2. 3-Hydroxyacyl Coenzyme A Dehydrogenase, EC 1.1.1.35, 1.1.1.211
   (24R,25R)3alpha,7alpha,12alpha,24-tetrahydroxy-5beta-cholestanoyl-CoA + NAD+ <=> 3alpha,7alpha,12alpha-trihydroxy-5beta-24-oxocholestanoyl-CoA + H+ + NADH  (mitochondria)
   Genes: HSD17B10 and HADHA and HADH
   Evidence: PMID 10709654

3. HMR_1926
   cholesterol-STAR => cholesterol + STAR  (mitochondria)
   Evidence: PMID 16973755

4. HMR 1927, EC 1.14.13.-
   cholesterol + H+ + NADPH + O2 => 22beta-hydroxycholesterol + H2O + NADP+  (mitochondria)
   Genes: COQ6 or CYP4V2
   Evidence: PMID 9578606, 3024157

5. 22Beta-Hydroxycholesterol:Oxygen Oxidoreductase (Side-Chain-Cleaving), EC 1.14.15.16
   22beta-hydroxycholesterol + H+ + NADPH + O2 => 20alpha,22beta dihydroxycholesterol + H2O + NADP+  (mitochondria)
   Genes: CYP11A1
   Evidence: PMID 3024157, 9578606

6. 20Alpha, 22Beta-Dihydroxycholesterol, Ferredoxin:Oxygen Oxidoreductase (Side-Chain-Cleaving), EC 1.14.15.16
   20alpha,22beta dihydroxycholesterol + H+ + NADPH + O2 => 2 H2O + isocaproic-aldehyde + NADP+ + pregnenolone  (mitochondria)
   Genes: CYP11A1
   Evidence: PMID 9578606, 3024157

7. HMR_7935, EC 1.14.15.6
   cholesterol + H+ + NADPH + 2 O2 => 2 H2O + isocaproic-aldehyde + NADP+ + pregnenolone  (mitochondria)
   Genes: CYP11A1

8. HMR_2003, EC 1.1.1.213
   3alpha-hydroxy-5alpha-pregnan-20-one + NADP+ <=> 5alpha-pregnane-3,20-dione + H+ + NADPH  (cytosol)
   Genes: AKR1C1

9. Transferred to 1.3.1.30 And 1.3.1.22
   5alpha-pregnane-3,20-dione + NADP+ <=> H+ + NADPH + progesterone  (cytosol)
   Genes: SRD5A3 or SRD5A1 or SRD5A2

10. HMR_7976
   H+ + NADPH + progesterone => 20alpha-hydroxy-4-pregnen-3-one + NADP+  (cytosol)
   Genes: AKR1C1

11. HMR_4766, EC 2.4.1.17
   bilirubin + 2 UDP-glucuronate => bilirubin-bisglucuronoside + 2 UDP  (endoplasmic reticulum)
   Genes: UGT2B7
   Evidence: PMID 10575553, 12920162, 16399341

12. HMR_7930, EC 5.3.3.1
   NAD+ + pregnenolone => H+ + NADH + progesterone  (cytosol)
   Genes: HSD3B2

13. HMR_7945, EC 3.1.6.2
   estrone 3-sulfate + H2O => estrone + H+ + sulfate  (endoplasmic reticulum)
   Genes: STS

14. HMR_7968, EC 1.1.1.62, 1.1.1.64
   estrone + H+ + NADH => estradiol-17beta + NAD+  (endoplasmic reticulum)
   Genes: HSD17B1 or HSD17B7 or HSD17B12 or HSD17B11 or HSD17B8

15. HMR_7648, EC 2.4.1.17
   estradiol-17beta + UDP-glucuronate => estradiol-17beta 3-glucuronide + UDP  (endoplasmic reticulum)
   Genes: UGT2B7

16. ESTRr
   estradiol-17beta + H+ + NADPH + O2 => estriol + H2O + NADP+  (endoplasmic reticulum)

17. HMR_7984, EC 2.4.1.17
   estriol + UDP-glucuronate => 16-glucuronide-estriol + UDP  (endoplasmic reticulum)
   Genes: UGT2B28

18. 17Beta-Estradiol 17-Dehydrogenase, EC 1.1.1.62, 1.1.1.64
   estrone [endoplasmic reticulum] + H+ [cytosol] + NADPH [endoplasmic reticulum] => estradiol-17beta [endoplasmic reticulum] + NADP+ [endoplasmic reticulum]
   Genes: HSD17B1 or HSD17B7 or HSD17B12 or HSD17B11 or HSD17B8
   Evidence: PMID 19027824

19. Testicular 17-Beta-Hydroxysteroid Dehydrogenase, EC 1.1.1.62
   estrone + H+ + NADPH => estradiol-17beta + NADP+  (endoplasmic reticulum)
   Genes: HSD17B7
   Evidence: PMID 12732193

20. HMR_7948, EC 3.1.6.2
   H2O + pregnenolone sulfate => H+ + pregnenolone + sulfate  (endoplasmic reticulum)
   Genes: STS

21. HMR_7931, EC 5.3.3.1
   NAD+ + pregnenolone => H+ + NADH + progesterone  (endoplasmic reticulum)
   Genes: HSD3B2

22. HMR_7950, EC 3.1.6.2
   cholesterol-sulfate + H2O => cholesterol + H+ + sulfate  (endoplasmic reticulum)
   Genes: STS

23. HMR_7952, EC 3.1.6.2
   dehydroepiandrosterone sulfate + H2O => dehydroepiandrosterone + H+ + sulfate  (endoplasmic reticulum)
   Genes: STS

24. HMR_7954, EC 5.3.3.1
   dehydroepiandrosterone + NAD+ => 4-androstene-3,17-dione + H+ + NADH  (endoplasmic reticulum)
   Genes: HSD3B2

25. HMR_7940
   4-androstene-3,17-dione + NADPH + 2 O2 => estrone + formate + 2 H2O + NADP+  (endoplasmic reticulum)
   Genes: CYP1B1 or CYP1A1 or CYP2U1 or CYP3A7-CYP3A51P

26. HMR_7955, EC 1.1.1.239
   4-androstene-3,17-dione + H+ + NADH => NAD+ + testosterone  (endoplasmic reticulum)
   Genes: HSD17B8

27. HMR_7941
   NADPH + 2 O2 + testosterone => estradiol-17beta + formate + 2 H2O + NADP+  (endoplasmic reticulum)
   Genes: CYP1B1 or CYP1A1 or CYP2U1 or CYP3A7-CYP3A51P

28. HMR_7957, EC 1.14.14.1
   H+ + NADPH + O2 + testosterone => 19-hydroxytestosterone + H2O + NADP+  (endoplasmic reticulum)
   Genes: CYP1B1 or CYP1A1 or CYP2U1 or CYP3A7-CYP3A51P

29. HMR_7959, EC 2.4.1.17
   testosterone + UDP-glucuronate => testosterone glucuronide + UDP  (endoplasmic reticulum)
   Genes: UGT2B7

30. HMR_7965, EC 2.4.1.17
   androsterone + UDP-glucuronate => androsterone-glucuronide + UDP  (endoplasmic reticulum)
   Genes: UGT2B7

31. HMR_7970, EC 1.1.1.270
   androsterone + H+ + NADPH + 1.5 O2 => 16alpha-hydroxydehydroepiandrosterone + 2 H2O + NADP+  (endoplasmic reticulum)
   Genes: HSD17B7

32. HMR_7971, EC 5.3.3.1
   16alpha-hydroxydehydroepiandrosterone + H+ + NADH => 5alpha-androstane-3,17-dione + H2O + NAD+  (endoplasmic reticulum)
   Genes: HSD3B2

33. HMR_7972, EC 5.3.3.1
   16alpha-hydroxydehydroepiandrosterone + H+ + NADPH => 5alpha-androstane-3,17-dione + H2O + NADP+  (endoplasmic reticulum)
   Genes: HSD3B2

34. HMR_7973, EC 5.3.3.1
   17alpha-hydroxypregnenolone + NAD+ => 17alpha-hydroxyprogesterone + H+ + NADH  (cytosol)
   Genes: HSD3B2

35. HMR_7980, EC 2.4.1.17
   etiocholanolone + UDP-glucuronate => etiocholan-3alpha-ol-17-one 3-glucuronide + UDP  (endoplasmic reticulum)
   Genes: UGT1A1

36. HMR_7987, EC 2.4.1.17
   5-alpha-dihydrotestosterone + UDP-glucuronate => 5alpha-dihydrotestosterone-glucuronide + UDP  (endoplasmic reticulum)
   Genes: UGT2B28

37. Estrogen Sulfotransferase, EC 2.8.2.4
   estrone + PAPS => estrone 3-sulfate + H+ + PAP  (cytosol)
   Genes: SULT1A3
   Evidence: PMID 11535246, 8185618

38. HMR_1920, EC 3.1.6.2
   cholesterol-sulfate + H2O => cholesterol + H+ + sulfate  (cytosol)
   Genes: STS
   Evidence: PMID 1606923, 10049998

39. HMR_1924
   cholesterol + STAR => cholesterol-STAR  (cytosol)
   Genes: STARD7 or STARD8 or STARD13 or STARD9 or STARD4 or STARD5 or STARD10
   Evidence: PMID 15897605

40. Steroid Sulfotransferase, EC 2.8.2.2
   cholesterol + PAPS => cholesterol-sulfate + H+ + PAP  (cytosol)
   Genes: SULT1A3
   Evidence: PMID 12145317, 9799594

Genes: ACAA1, EHHADH, HSD17B4, HSD17B10, HADHA, HADH, STS, STARD7, STARD8, STARD13, STARD9, STARD4, STARD5, STARD10, COQ6, CYP4V2, CYP11A1, SRD5A3, SRD5A1, SRD5A2, AKR1C1, UGT2B7, HSD3B2, CYP1B1, CYP1A1, CYP2U1, CYP3A7-CYP3A51P, HSD17B8, HSD17B1, HSD17B7, HSD17B12, HSD17B11, UGT1A1, UGT2B28, SULT1A3

Subsystem: Steroid metabolism